One subsystem of 997 (emmaatlls/git_repository_emma), a genome-scale metabolic model of an organism or community that the file does not name: 48 reactions and 55 genes.
The model file names no subsystems; reactions are grouped by the subsystem or pathway that their identifiers have in BiGG, VMH, KEGG or MetaCyc, so a group may be only a fragment of its pathway.

reaction | equation | compartment | EC | gene rule | PMID
Acetylornithine deacetylase | N2-Acetyl-L-ornithine + H2O => Acetate + Ornithine | cytosol | 3.5.1.14, 3.5.1.16 | HOBPFJ_00787 or HOBPFJ_02264 or HOBPFJ_02579 or HOBPFJ_03538 | -
Ornithine carbamoyltransferase | Carbamoyl phosphate + Ornithine <=> L-Citrulline + H+ + Phosphate | cytosol | 2.1.3.3 | HOBPFJ_04928 | -
Argininosuccinate synthase | L-Aspartate + ATP + L-Citrulline => AMP + N(omega)-(L-Arginino)succinate + H+ + Diphosphate | cytosol | 6.3.4.5 | HOBPFJ_04937 | -
Argininosuccinate lyase | N(omega)-(L-Arginino)succinate <=> L-Arginine + Fumarate | cytosol | 4.3.2.1 | HOBPFJ_03598 | -
Arginine decarboxylase | L-Arginine + H+ => Agmatine + CO2 | cytosol | 4.1.1.19 | HOBPFJ_04423 | -
Arginine racemase | L-Arginine <=> D-Arginine | cytosol | - | - | -
L Arginine pyruvate transaminase | L-Arginine + Pyruvate <=> 2-Oxoarginine + L-Alanine | cytosol | 2.6.1.84 | HOBPFJ_01293 | -
Oxoarginine decarboxylase | 2-Oxoarginine + H+ => CO2 + 4-Guanidinobutanal | cytosol | 4.1.1.75 | - | -
4 Guanidinobutanoate | 4-Guanidinobutanal + H2O + NAD+ => 4 Guanidinobutanoate + 2 H+ + NADH | cytosol | 1.2.1.54 | HOBPFJ_03647 | -
4-Guanidinobutanoate amidinohydrolase | 4 Guanidinobutanoate + H2O => 4-Aminobutanoate + Urea | cytosol | 3.5.3.7 | HOBPFJ_02163 | -
4-aminobutyrate transaminase | 4-Aminobutanoate + 2-Oxoglutarate => L-Glutamate + Succinic semialdehyde | cytosol | 2.6.1.19 | HOBPFJ_00884 or HOBPFJ_02260 or HOBPFJ_02787 or HOBPFJ_03998 | -
N-acetylglutamate synthase | Acetyl-CoA + L-Glutamate => N-Acetyl-L-glutamate + CoA + H+ | cytosol | 2.3.1.1 | HOBPFJ_03537 | -
Acetylglutamate kinase | N-Acetyl-L-glutamate + ATP => N-Acetyl-L-glutamyl 5-phosphate + ADP | cytosol | 2.7.2.8 | HOBPFJ_03656 | -
N-acetyl-g-glutamyl-phosphate reductase | N-Acetyl-L-glutamate 5-semialdehyde + NADP+ + Phosphate <=> N-Acetyl-L-glutamyl 5-phosphate + H+ + NADPH | cytosol | 1.2.1.38 | HOBPFJ_03208 | -
Acetylornithine transaminase | N2-Acetyl-L-ornithine + 2-Oxoglutarate <=> N-Acetyl-L-glutamate 5-semialdehyde + L-Glutamate | cytosol | 2.6.1.11 | HOBPFJ_00884 or HOBPFJ_02260 or HOBPFJ_02430 or HOBPFJ_05365 | -
N-acetylornithine deacetylase | N-Acetyl-L-glutamate 5-semialdehyde + H2O => Acetate + L-Glutamate 5-semialdehyde | cytosol | - | HOBPFJ_02264 or HOBPFJ_03538 | -
L-glutamate 5-semialdehyde dehydratase (spontaneous) | L-Glutamate 5-semialdehyde => 1-Pyrroline-5-carboxylate + H2O + H+ | cytosol | - | none (spontaneous) | -
1-pyrroline-5-carboxylate dehydrogenase | 1-Pyrroline-5-carboxylate + 2 H2O + NAD+ => L-Glutamate + H+ + NADH | cytosol | 1.2.1.88, 1.5.1.12 | HOBPFJ_04254 | -
Glutamate 5-kinase | ATP + L-Glutamate => ADP + L-Glutamate 5-phosphate | cytosol | 2.7.2.11 | HOBPFJ_02824 | -
Glutamate 5 semialdehyde dehydrogenase | L-Glutamate 5-phosphate + H+ + NADH => L-Glutamate 5-semialdehyde + NAD+ + Phosphate | cytosol | 1.2.1.41 | - | -
Ornithine transaminase | 2-Oxoglutarate + Ornithine <=> L-Glutamate 5-semialdehyde + L-Glutamate | cytosol | 2.6.1.13 | HOBPFJ_04909 | -
2-keto-4-methylthiobutyrate transamination | 2-keto-4-methylthiobutyrate + L-Glutamate => 2-Oxoglutarate + L-Methionine | cytosol | 2.6.1.5, 2.6.1.57 | HOBPFJ_01875 | -
Putrescine Transaminase | 2-Oxoglutarate + Putrescine => 4-Aminobutanal + L-Glutamate | cytosol | 2.6.1.29, 2.6.1.82 | HOBPFJ_00884 or HOBPFJ_03524 | -
Aminobutyraldehyde dehydrogenase | 4-Aminobutanal + H2O + NAD+ => 4-Aminobutanoate + 2 H+ + NADH | cytosol | 1.2.1.-, 1.2.1.19, 1.2.1.3 | HOBPFJ_00409 or HOBPFJ_00883 or HOBPFJ_00888 or HOBPFJ_00892 or HOBPFJ_03647 or HOBPFJ_04984 or HOBPFJ_04989 | -
Succinylornithine transaminase | 2-Oxoglutarate + N2-Succinyl-L-ornithine => L-Glutamate + N2-Succinyl-L-glutamate 5-semialdehyde | cytosol | 2.6.1.81 | HOBPFJ_02430 | -
Succinylglutamic semialdehyde dehydrogenase | H2O + NAD+ + N2-Succinyl-L-glutamate 5-semialdehyde => 2 H+ + NADH + N2-Succinyl-L-glutamate | cytosol | 1.2.1.71 | HOBPFJ_02427 | -
Succinylglutamate desuccinylase | H2O + N2-Succinyl-L-glutamate => L-Glutamate + Succinate | cytosol | 3.5.1.96 | HOBPFJ_02424 | -
Pyrroline-5-carboxylate reductase | 1-Pyrroline-5-carboxylate + 2 H+ + NADPH => NADP+ + L-Proline | cytosol | 1.5.1.2 | HOBPFJ_00418 or HOBPFJ_03439 | -
Ornithine cyclodeaminase | Ornithine <=> Ammonium + L-Proline | cytosol | 4.3.1.12 | HOBPFJ_00156 or HOBPFJ_00909 | -
Proline oxidase  L proline  NAD | NAD+ + L-Proline => 1-Pyrroline-5-carboxylate + 2 H+ + NADH | cytosol | 1.5.1.2, 1.5.99.8 | HOBPFJ_04605 | -
Pyrroline-5-carboxylate reductase(nadh) | 1-Pyrroline-5-carboxylate + 2 H+ + NADH => NAD+ + L-Proline | cytosol | 1.5.1.2, 1.5.99.8 | HOBPFJ_00418 | -
Proline dehydrogenase | FAD + L-Proline => 1-Pyrroline-5-carboxylate + FADH2 + H+ | cytosol | 1.5.-.-, 1.5.99.8 | HOBPFJ_04254 | -
PROR | L-Proline <=> D-Proline + H+ | cytosol | - | HOBPFJ_01307 | -
Succinate-semialdehyde dehydrogenase (NAD) | H2O + NAD+ + Succinic semialdehyde => 2 H+ + NADH + Succinate | cytosol | 1.2.1.16, 1.2.1.24 | HOBPFJ_01878 or HOBPFJ_02263 or HOBPFJ_03997 | -
Succinate-semialdehyde dehydrogenase (NADP) | H2O + NADP+ + Succinic semialdehyde => 2 H+ + NADPH + Succinate | cytosol | 1.2.1.16, 1.2.1.79 | HOBPFJ_00409 or HOBPFJ_01878 or HOBPFJ_02263 or HOBPFJ_03997 | -
Arginine succinyltransferase | L-Arginine + Succinyl-CoA => CoA + H+ + N2-Succinyl-L-arginine | cytosol | 2.3.1.109 | HOBPFJ_02428 and HOBPFJ_02429 | -
Succinylarginine dihydrolase | 2 H2O + 2 H+ + N2-Succinyl-L-arginine => CO2 + 2 Ammonium + N2-Succinyl-L-ornithine | cytosol | 3.5.3.23 | HOBPFJ_02426 | -
Ornithine Decarboxylase | H+ + Ornithine => CO2 + Putrescine | cytosol | 4.1.1.17 | HOBPFJ_04614 | -
Putrescine acetyltransferase | Acetyl-CoA + Putrescine => N Acetylputrescine + CoA + H+ | cytosol | 2.3.1.57 | HOBPFJ_02351 | -
N acetylputrescine oxygen oxireductase  deaminating | N Acetylputrescine + H2O + O2 => Hydrogen peroxide + N4 Acetylaminobutanal + Ammonium | cytosol | 1.4.3.4 | HOBPFJ_00115 | -
N4 AcetylaminobutanalNAD oxidoreductase | H2O + N4 Acetylaminobutanal + NAD+ => 4 Acetamidobutanoate + 2 H+ + NADH | cytosol | 1.2.1.3 | HOBPFJ_00883 or HOBPFJ_00888 | -
Aminopeptidase (pro-gly) | H2O + L-Prolinylglycine => Glycine + L-Proline | cytosol | - | HOBPFJ_00434 or HOBPFJ_00696 or HOBPFJ_04843 | -
Arginine decarboxylase | L-Arginine + H+ => Agmatine + CO2 | periplasm | 4.1.1.19 | HOBPFJ_04423 | -
Carbamoyl-phosphate synthase (glutamine-hydrolysing) | 2 ATP + L-Glutamine + H2O + Bicarbonate => 2 ADP + Carbamoyl phosphate + L-Glutamate + 2 H+ + Phosphate | cytosol | 6.3.5.5 | HOBPFJ_02923 and HOBPFJ_02924 | -
5-methylthioribose kinase | 5-Methylthio-D-ribose + ATP => 5-Methylthio-5-deoxy-D-ribose 1-phosphate + ADP + H+ | cytosol | 2.7.1.100 | - | -
5-methylthioribose-1-phosphate isomerase | 5-Methylthio-5-deoxy-D-ribose 1-phosphate <=> 5-Methylthio-5-deoxy-D-ribulose 1-phosphate | cytosol | 5.3.1.23 | HOBPFJ_05382 | -
Glutathionylspermidine amidase | Glutathionylspermidine + H2O => Reduced glutathione + Spermidine | cytosol | 3.5.1.-, 3.5.1.78 | HOBPFJ_03093 | -
Glutathionylspermidine synthetase | ATP + Reduced glutathione + Spermidine => ADP + Glutathionylspermidine + H+ + Phosphate | cytosol | 6.3.1.8, 6.3.1.9 | HOBPFJ_03093 | -

Subsystem: Arginine and proline metabolism